Cardiolipin Biosynthesis CL(22:5(4Z,7Z,10Z,13Z,16Z)/20:4(5Z,8Z,11Z,14Z)/22:6(4Z,7Z,10Z,13Z,16Z,19Z)/22:6(4Z,7Z,10Z,13Z,16Z,19Z)) (SMP0095442, PW096463)

Organism: Rattus norvegicus
Category: Metabolic

Reactions and transport
1. NADH + Dihydroxyacetone phosphate + Hydrogen Ion => NAD + Glycerol 3-phosphate; catalyst: Glycerol-3-phosphate dehydrogenase [NAD(+)], cytoplasmic (Gpd1l)
2. Osbondoyl-CoA + Glycerol 3-phosphate => Coenzyme A + LPA(22:5(4Z,7Z,10Z,13Z,16Z)/0:0); catalyst: Glycerol-3-phosphate acyltransferase 2, mitochondrial (Gpat2)
3. Arachidonyl-CoA + LPA(22:5(4Z,7Z,10Z,13Z,16Z)/0:0) => Coenzyme A + PA(22:5(4Z,7Z,10Z,13Z,16Z)/20:4(5Z,8Z,11Z,14Z)); catalyst: 1-acylglycerol-3-phosphate O-acyltransferase 1
4. Transport: PA(22:5(4Z,7Z,10Z,13Z,16Z)/20:4(5Z,8Z,11Z,14Z)) [Mitochondrial Outer Membrane] => PA(22:5(4Z,7Z,10Z,13Z,16Z)/20:4(5Z,8Z,11Z,14Z)) [Mitochondrial Inner Membrane]
5. Cytidine triphosphate + PA(22:5(4Z,7Z,10Z,13Z,16Z)/20:4(5Z,8Z,11Z,14Z)) => CDP-DG(22:5(4Z,7Z,10Z,13Z,16Z)/20:4(5Z,8Z,11Z,14Z)) + Pyrophosphate; catalyst: Phosphatidate cytidylyltransferase (Cds2); EC 2.7.7.41
6. CDP-DG(22:5(4Z,7Z,10Z,13Z,16Z)/20:4(5Z,8Z,11Z,14Z)) + Glycerol 3-phosphate => Cytidine monophosphate + PGP(22:5(4Z,7Z,10Z,13Z,16Z)/20:4(5Z,8Z,11Z,14Z)); catalyst: CDP-diacylglycerol--glycerol-3-phosphate 3-phosphatidyltransferase (Pgs1); EC 2.7.8.5
7. Water + PGP(22:5(4Z,7Z,10Z,13Z,16Z)/20:4(5Z,8Z,11Z,14Z)) => PG(22:5(4Z,7Z,10Z,13Z,16Z)/20:4(5Z,8Z,11Z,14Z)) + Phosphate; catalyst: Phosphatidylglycerophosphatase and protein-tyrosine phosphatase 1 (Ptpmt1)
8. PG(22:5(4Z,7Z,10Z,13Z,16Z)/20:4(5Z,8Z,11Z,14Z)) + CDP-DG(22:6(4Z,7Z,10Z,13Z,16Z,19Z)/22:6(4Z,7Z,10Z,13Z,16Z,19Z)) => Cytidine monophosphate + CL(22:5(4Z,7Z,10Z,13Z,16Z)/20:4(5Z,8Z,11Z,14Z)/22:6(4Z,7Z,10Z,13Z,16Z,19Z)/22:6(4Z,7Z,10Z,13Z,16Z,19Z)); catalyst: Cardiolipin synthase (CMP-forming) (Crls1)

Linked pathways
Glycolysis via Dihydroxyacetone phosphate

Proteins
Phosphatidate cytidylyltransferase (Cds2, G3V8W2); Phosphatidylglycerophosphatase and protein-tyrosine phosphatase 1 (Ptpmt1, G3V7B6); CDP-diacylglycerol--glycerol-3-phosphate 3-phosphatidyltransferase (Pgs1, D4A5W8); Cardiolipin synthase (CMP-forming) (Crls1, Q5U2V5); Glycerol-3-phosphate dehydrogenase [NAD(+)] (Gpd1l, D3ZAP9); Glycerol-3-phosphate acyltransferase 2, mitochondrial (Gpat2, D3ZI76); 1-acylglycerol-3-phosphate O-acyltransferase 1

Metabolites
Arachidonyl-CoA; CDP-DG(22:5(4Z,7Z,10Z,13Z,16Z)/20:4(5Z,8Z,11Z,14Z)); CDP-DG(22:6(4Z,7Z,10Z,13Z,16Z,19Z)/22:6(4Z,7Z,10Z,13Z,16Z,19Z)); CL(22:5(4Z,7Z,10Z,13Z,16Z)/20:4(5Z,8Z,11Z,14Z)/22:6(4Z,7Z,10Z,13Z,16Z,19Z)/22:6(4Z,7Z,10Z,13Z,16Z,19Z)); Coenzyme A; Cytidine monophosphate; Cytidine triphosphate; Dihydroxyacetone phosphate; Glycerol 3-phosphate; Hydrogen Ion; LPA(22:5(4Z,7Z,10Z,13Z,16Z)/0:0); NAD; NADH; Osbondoyl-CoA; PA(22:5(4Z,7Z,10Z,13Z,16Z)/20:4(5Z,8Z,11Z,14Z)); PG(22:5(4Z,7Z,10Z,13Z,16Z)/20:4(5Z,8Z,11Z,14Z)); PGP(22:5(4Z,7Z,10Z,13Z,16Z)/20:4(5Z,8Z,11Z,14Z)); Phosphate; Pyrophosphate; Water

Summary
Cardiolipin (CL) is an important component of the inner mitochondrial membrane where it constitutes about 20% of the total lipid composition. It is essential for the optimal function of numerous enzymes that are involved in mitochondrial energy metabolism (Wikipedia). Cardiolipin biosynthesis occurs mainly in the mitochondria, but there also exists an alternative synthesis route for CDP-diacylglycerol that takes place in the endoplasmic reticulum. This second route may supplement this pathway. All membrane-localized enzymes are coloured dark green in the image. First, dihydroxyacetone phosphate (or glycerone phosphate) from glycolysis is used by the cytosolic enzyme glycerol-3-phosphate dehydrogenase [NAD(+)] to synthesize sn-glycerol 3-phosphate. Second, the mitochondrial outer membrane enzyme glycerol-3-phosphate acyltransferase esterifies an acyl-group to the sn-1 position of sn-glycerol 3-phosphate to form 1-acyl-sn-glycerol 3-phosphate (lysophosphatidic acid or LPA). Third, the enzyme 1-acyl-sn-glycerol-3-phosphate acyltransferase converts LPA into phosphatidic acid (PA or 1,2-diacyl-sn-glycerol 3-phosphate) by esterifying an acyl-group to the sn-2 position of the glycerol backbone. PA is then transferred to the inner mitochondrial membrane to continue cardiolipin synthesis. Fourth, magnesium-dependent phosphatidate cytidylyltransferase catalyzes the conversion of PA into CDP-diacylglycerol. Fifth, CDP-diacylglycerol--glycerol-3-phosphate 3-phosphatidyltransferase synthesizes phosphatidylglycerophosphate (PGP). Sixth, phosphatidylglycerophosphatase and protein-tyrosine phosphatase dephosphorylates PGP to form phosphatidylglycerol (PG). Last, cardiolipin synthase catalyzes the synthesis of cardiolipin by transferring a phosphatidyl group from a second CDP-diacylglycerol to PG. It requires a divalent metal cation cofactor.